Cardiolipin Biosynthesis CL(12:0/12:0/15:1(11Z)/29:0) (SMP0005145, PW005943)

Organism: Saccharomyces cerevisiae
Category: Metabolic

Description:
The biosynthesis of cardiolipin (CL) begins in the endoplasmic reticulum. Glycerone phosphate interacts with an NADPH resulting in the release of NADP and glycerol 3-phosphate. Glycerol 3-phosphate reacts with glycerol-3-phosphate O-acyltransferase resulting in the release of 1-acyl-sn-glycerol 3-phosphate (lysophosphatidic acid or LysoPA). The resulting compound reacts with an acyl-CoA via lysophosphatidate acyltransferase, resulting in the release of a phosphatidic acid (PA or 1,2-diacyl-sn-glycerol 3-phosphate). Phosphatidic acid is transported to the mitochondrial outer membrane. Once in, it gets transported into the mitochondrial inner membrane. The phosphatidic acid reacts with cytidine triphosphate through a phosphatidate cytidyltransferase resulting in the release of a CDP-diacylglycerol (CDP-DG). The resulting compound reacts with a glycerol 3-phosphate through a CDP-diacylglycerol-glycerol-3-phosphate 3-phosphatidyltransferase resulting in the release of cytidine monophosphate and phosphatidylglycerophosphate (PGP). PGP reacts with phosphatidylglycerophosphatase GEP4 resulting in the release of phosphatidylglycerol (PG). PG reacts with a CDP-DG through a cardiolipin synthase resulting in the release of CL and cytidine monophosphate. Cardiolipin remodelling begins with the removal of an acyl chain to form 1-monolysocardiolipin (1-MLCL) via the lipase Cld1p. This is followed by the enzyme Taz1p transferring an acyl chain from a phospholipid (e.g. phosphatidylcholine) to reform cardiolipin.

Proteins:
Glycerol-3-phosphate O-acyltransferase 2 (GPT2, P36148); Glycerol-3-phosphate O-acyltransferase 1 (SCT1, P32784); acyl-CoA:lyso-phospholipid acyltransferase (ALE1, Q08548); Probable 1-acyl-sn-glycerol-3-phosphate acyltransferase (SLC1, P33333); Lipase 4 (TGL4, P36165); Lysophosphatidic acid:oleoyl-CoA acyltransferase 1 (LOA1, Q06508); Lipase 5 (TGL5, Q12043); CDP-diacylglycerol--glycerol-3-phosphate 3-phosphatidyltransferase (PGS1, P25578); Phosphatidate cytidylyltransferase, mitochondrial (TAM41, P53230); Phosphatidylglycerophosphatase GEP4, mitochondrial (GEP4, P38812); Protein UPS1, mitochondrial (UPS1, Q05776); Mitochondrial distribution and morphology protein 34 (MDM34, P53083); Phosphatidate cytidylyltransferase (CDS1, P38221); Mitochondrial distribution and morphology protein 35 (MDM35, O60200); Maintenance of mitochondrial morphology protein 1 (MMM1, P41800); Mitochondrial distribution and morphology protein 10 (MDM10, P18409); Mitochondrial distribution and morphology protein 12 (MDM12, Q92328); Cardiolipin synthase (CMP-forming) (CRD1, Q07560); lipase Cldp1 (CENPK1137D_3078, N1P9W4); transacylase Taz1p (CENPK1137D_1833, N1NWI7)

Metabolites:
(2E)-Hexadecenoyl-CoA; 1-MLCL(0:0/16:0/16:0/16:0); 1-palmitoylglycerol 3-phosphate; 2-MLCL(16:0/16:0/16:0/0:0); CDP-DG(12:0/12:0); CDP-DG(15:1(11Z)/29:0); CL(12:0/12:0/15:1(11Z)/29:0); Coenzyme A; Cytidine monophosphate; Cytidine triphosphate; Glycerol 3-phosphate; Glycerone phosphate; Hydrogen Ion; NADP; NADPH; PA(12:0/12:0); PG(12:0/12:0); PGP(12:0/12:0); Palmityl-CoA; Phosphate; Pyrophosphate; Water

Reactions:
1. Hydrogen Ion + Glycerone phosphate + NADPH => NADP + Glycerol 3-phosphate
2. (2E)-Hexadecenoyl-CoA + Glycerol 3-phosphate => Coenzyme A + 1-palmitoylglycerol 3-phosphate; enzyme: Glycerol-3-phosphate O-acyltransferase (GPT2, SCT1)
3. Palmityl-CoA + 1-palmitoylglycerol 3-phosphate => Coenzyme A + PA(12:0/12:0); enzyme: oleoyl-CoA: lysophosphatidate acyltransferase (LOA1, ALE1, TGL4, SLC1, TGL5)
4. Transport: PA(12:0/12:0) [Endoplasmic Reticulum] => PA(12:0/12:0) [Mitochondrial Outer Membrane]; transporter: ERMES COMPLEX (MMM1, MDM12, MDM10, MDM34)
5. Transport: PA(12:0/12:0) [Mitochondrial Outer Membrane] => PA(12:0/12:0) [Inner Membrane]; transporter: Ups1/Mdm35p heterodimer (UPS1, MDM35)
6. Cytidine triphosphate + Hydrogen Ion + PA(12:0/12:0) => CDP-DG(12:0/12:0) + Pyrophosphate; enzyme: Phosphatidate cytidylyltransferase (CDS1, TAM41); EC 2.7.7.41
7. CDP-DG(12:0/12:0) + Glycerol 3-phosphate => Cytidine monophosphate + PGP(12:0/12:0) + Hydrogen Ion; enzyme: CDP-diacylglycerol--glycerol-3-phosphate 3-phosphatidyltransferase (PGS1); EC 2.7.8.5
8. Water + PGP(12:0/12:0) => PG(12:0/12:0) + Phosphate; enzyme: Phosphatidylglycerophosphatase GEP4, mitochondrial (GEP4); EC 3.1.3.27
9. PG(12:0/12:0) + CDP-DG(15:1(11Z)/29:0) => Cytidine monophosphate + CL(12:0/12:0/15:1(11Z)/29:0) + Hydrogen Ion; enzyme: Cardiolipin synthase (CMP-forming) (CRD1); EC 2.7.8.41
10. CL(12:0/12:0/15:1(11Z)/29:0) => CL(12:0/12:0/15:1(11Z)/29:0) (the change is not specified)
11. CL(12:0/12:0/15:1(11Z)/29:0) => 1-MLCL(0:0/16:0/16:0/16:0); enzyme: lipase Cldp1 (CENPK1137D_3078)
12. 1-MLCL(0:0/16:0/16:0/16:0) => 2-MLCL(16:0/16:0/16:0/0:0)
13. 2-MLCL(16:0/16:0/16:0/0:0) => 2-MLCL(16:0/16:0/16:0/0:0) (the change is not specified)
14. 2-MLCL(16:0/16:0/16:0/0:0) => CL(12:0/12:0/15:1(11Z)/29:0); enzyme: transacylase Taz1p (CENPK1137D_1833)